Transport in an organism or community that the file does not name
Subsystem of BC05_53 (blhansen/GEM_method_review), a genome-scale metabolic model of an organism or community that the file does not name. It holds 40 reactions and 28 genes.
The model file names no subsystems; reactions are grouped by the subsystem or pathway that their identifiers have in BiGG, VMH, KEGG or MetaCyc, so a group may be only a fragment of its pathway.

- L-arabinitol [cytoplasm] => L-arabinitol [extracellular space]. L-arabinitol transport via passive diffusion, no gene assigned.
- L-argininium(1+) [extracellular space] => L-argininium(1+) [cytoplasm]. L-arginine transport via diffusion (extracellular to cytosol), encoded by HGNC:11057 or HGNC:11060 or HGNC:11061 or HGNC:14679.
- coenzyme A(4-) [cytoplasm] <=> coenzyme A(4-) [mitochondrion]. CoA transporter, encoded by HGNC:10986.
- palmitoleate [extracellular space] <=> palmitoleate [cytoplasm]. fatty acid transport via diffusion, encoded by HGNC:10996.
- 3 sodium(1+) [extracellular space] + hydrogenphosphate [extracellular space] <=> 3 sodium(1+) [cytoplasm] + hydrogenphosphate [cytoplasm]. phosphate transport in/out via three Na+ symporter, encoded by HGNC:10932 or HGNC:10931 or HGNC:10930 or HGNC:10929 or HGNC:11019 or HGNC:11020.
- propionate [extracellular space] => propionate [cytoplasm]. Propionate transport, diffusion, no gene assigned.
- ammonium [cytoplasm] <=> ammonium [mitochondrion]. Free diffusion, no gene assigned.
- folic acid [extracellular space] => folic acid [cytoplasm]. folate transport by folate receptors, encoded by HGNC:3791 or HGNC:3793 or HGNC:3795.
- (R)-carnitine [cytoplasm] + O-palmitoleoylcarnitine [mitochondrion] <=> (R)-carnitine [mitochondrion] + O-palmitoleoylcarnitine [cytoplasm]. Facilitated diffusion, no gene assigned.
- propionyl-CoA(4-) [cytoplasm] <=> propionyl-CoA(4-) [mitochondrion]. Postulated transport reaction, no gene assigned.
- hydrogenphosphate [cytoplasm] => hydrogenphosphate [extracellular space]. Facilitated diffusion, no gene assigned.
- proton [cytoplasm] + L-histidine [cytoplasm] => proton [mitochondrion] + L-histidine [mitochondrion]. Mitochondrial Carrier (MC) TCDB:2.A.29.19.1, encoded by HGNC:22921.
- L-alanine [cytoplasm] => L-alanine [mitochondrion]. Transport reaction, no gene assigned.
- proton [cytoplasm] + L-phenylalanine [cytoplasm] => proton [mitochondrion] + L-phenylalanine [mitochondrion]. Transport reaction, no gene assigned.
- 2-oxoglutarate(2-) [cytoplasm] + citrate(3-) [mitochondrion] <=> 2-oxoglutarate(2-) [mitochondrion] + citrate(3-) [cytoplasm]. Mitochondrial Carrier (MC) TCDB:2.A.29.7.2, encoded by HGNC:10979.
- L-glutamine [extracellular space] <=> L-glutamine [cytoplasm]. Major Facilitator(MFS) TCDB:2.A.1.44.1, encoded by HGNC:9225.
- hexadecanedioic acid [cytoplasm] <=> hexadecanedioic acid [endoplasmic reticulum]. transport of hexadecanedioc acid by diffusion, no gene assigned.
- succinate(2-) [peroxisome] <=> succinate(2-) [cytoplasm]. transport of succinate by diffusion, no gene assigned.
- hydrogenphosphate [mitochondrion] + succinate(2-) [cytoplasm] <=> hydrogenphosphate [cytoplasm] + succinate(2-) [mitochondrion]. succinate transport, mitochondrial, encoded by HGNC:10980.
- phosphatidylcholine [cytoplasm] => phosphatidylcholine [extracellular space]. PCHOLHSTDe, no gene assigned.
- sorbitol [extracellular space] => sorbitol [cytoplasm]. diffusion of sorbitol into the enterocytes, no gene assigned.
- S-adenosyl-L-homocysteine [mitochondrion] <=> S-adenosyl-L-homocysteine [cytoplasm]. diffusion of S-Adenosyl-L-homocysteine, no gene assigned.
- S-adenosyl-L-methionine [cytoplasm] <=> S-adenosyl-L-methionine [mitochondrion]. diffusion of S-Adenosyl-L-methionine, no gene assigned.
- (R)-carnitine [cytoplasm] <=> (R)-carnitine [peroxisome]. reversible transport of  L-Carnitine in peroxisome, no gene assigned.
- cytidine [extracellular space] + 2 sodium(1+) [extracellular space] => cytidine [cytoplasm] + 2 sodium(1+) [cytoplasm]. cytidine transport (1:2 Na/cytd cotransport), encoded by HGNC:16484.
- glycerone phosphate(2-) [mitochondrion] => glycerone phosphate(2-) [cytoplasm]. transport of DHAP into cytosol, no gene assigned.
- iron(3+) [cytoplasm] => iron(3+) [extracellular space]. transport of ferrous iron into blood, encoded by HGNC:10909.
- D-glucopyranose [cytoplasm] => D-glucopyranose [extracellular space]. Transport of glucose into the portal blood, encoded by HGNC:11006.
- sn-glycerol 3-phosphate(2-) [mitochondrion] <=> sn-glycerol 3-phosphate(2-) [cytoplasm]. glycerol-3-phopshate transport, cytoplasm, no gene assigned.
- sn-glycerol 3-phosphate(2-) [extracellular space] <=> sn-glycerol 3-phosphate(2-) [cytoplasm]. glycerol 3-phosphate transport, no gene assigned.
- glycerol [extracellular space] <=> glycerol [cytoplasm]. difussion of glycerol accross the brush border membrane, no gene assigned.
- ferroheme b [cytoplasm] => ferroheme b [extracellular space]. release of heme into the blood, no gene assigned.
- 3-methyl-2-oxovalerate [extracellular space] <=> 3-methyl-2-oxovalerate [cytoplasm]. Transport of 3-methyl-2-oxopentanoate, no gene assigned.
- arachidate [extracellular space] + ATP(4-) [cytoplasm] + coenzyme A(4-) [cytoplasm] => AMP(2-) [cytoplasm] + icosanoyl-CoA [cytoplasm] + diphosphate(3-) [cytoplasm]. arachidate transport, encoded by HGNC:10995 or HGNC:10996 or HGNC:10997 or HGNC:10998.
- chloride [cytoplasm] <=> chloride [extracellular space]. chloride transport by CFTR, encoded by HGNC:1884.
- proton [extracellular space] + inosine [extracellular space] <=> proton [cytoplasm] + inosine [cytoplasm]. inosine transport in via proton symport, reversible, encoded by HGNC:16484.
- ATP(4-) [cytoplasm] + coenzyme A(4-) [cytoplasm] + stearate [extracellular space] => AMP(2-) [cytoplasm] + diphosphate(3-) [cytoplasm] + stearoyl-CoA(4-) [cytoplasm]. stearate transport, encoded by HGNC:10995 or HGNC:10996 or HGNC:10997 or HGNC:10998 or HGNC:11000.
- ATP(4-) [cytoplasm] + coenzyme A(4-) [cytoplasm] + palmitate [extracellular space] => AMP(2-) [cytoplasm] + palmitoyl-CoA(4-) [cytoplasm] + diphosphate(3-) [cytoplasm]. palmitate transport by FATP, no gene assigned.
- hydrogen peroxide [endoplasmic reticulum] <=> hydrogen peroxide [cytoplasm]. H2O2itr, no gene assigned.
- O-hexanoylcarnitine [cytoplasm] => O-hexanoylcarnitine [mitochondrion]. C160 transport into the mitochondria, encoded by HGNC:1421.